Path2Models BMID000000140816: Purine metabolism
Organism: Bifidobacterium longum subsp. longum (strain ATCC 15707 / DSM 20219 / JCM 1217 / NCTC 11818 / E194b)
65 reactions and 49 genes.
The model assigns no subsystems; reactions are grouped by the KEGG pathway of their KEGG reaction, so a group may be only a fragment of its pathway. Arrows are two-way because the pipeline did not curate directions.

1. ATP:pyruvate 2-O-phosphotransferase (MNXR4545_i), EC 2.7.1.40
   pyruvate + ATP ⇌ H(+) + ADP + phosphoenolpyruvate  (intracellular)
   Genes: pyk [BLLJ_0633]
   KEGG R00200

2. GTP:pyruvate 2-O-phosphotransferase (MNXR59149_i), EC 2.7.1.40
   H(+) + pyruvate + GTP ⇌ H(+) + GDP(2-) + phosphoenolpyruvate  (intracellular)
   Genes: pyk [BLLJ_0633]
   KEGG R00430

3. 2'-Deoxyguanosine 5'-diphosphate:oxidized-thioredoxin 2'-oxidoreductase (MNXR55888_i), EC 1.17.4.1
   thioredoxin + GDP(2-) ⇌ thioredoxin disulfide + H2O + dGDP  (intracellular)
   Genes: nrdF [BLLJ_1904] or nrdE [BLLJ_1905]
   KEGG R02019

4. ATP:dGMP phosphotransferase (MNXR55214_i), EC 2.7.4.12, 2.7.4.8
   dGDP + ADP ⇌ ATP + dGMP(2-)  (intracellular)
   Genes: gmk [BLLJ_1376]
   KEGG R02090

5. 2'-Deoxyguanosine 5'-monophosphate phosphohydrolase (MNXR3881_i), EC 3.1.3.2, 3.1.3.31, 3.1.3.5, 3.1.3.6, 3.6.1.11
   H2O + dGMP(2-) ⇌ 2'-deoxyguanosine + phosphate  (intracellular)
   Genes: BLLJ_RS07355 [BLLJ_1425]
   KEGG R01968

6. dGTP triphosphohydrolase (MNXR3905_i), EC 3.1.5.1
   H2O + dGTP(3-) ⇌ H(+) + triphosphate(4-) + 2'-deoxyguanosine  (intracellular)
   Genes: BLLJ_RS02380 [BLLJ_0465]
   KEGG R01856

7. ATP:deoxyguanosine 5'-phosphotransferase (MNXR1527_i), EC 2.7.1.113, 2.7.1.74
   H(+) + dGMP(2-) + ADP ⇌ ATP + 2'-deoxyguanosine  (intracellular)
   Genes: BLLJ_RS07355 [BLLJ_1425]
   KEGG R01967

8. 2'-Deoxyguanosine 5'-triphosphate diphosphohydrolase (MNXR3894_i), EC 3.5.4.25, 3.6.1.-, 3.6.1.19, 3.6.1.23, 3.6.1.55, 3.6.1.56
   H2O + dGTP(3-) ⇌ H(+) + diphosphate(3-) + dGMP(2-)  (intracellular)
   Genes: BLLJ_RS01700 [BLLJ_0330] or BLLJ_RS03965 [BLLJ_0770]
   KEGG R01855

9. 5-phosphoribosylamine:diphosphate phospho-alpha-D-ribosyltransferase (glutamate-amidating) (MNXR55597_i), EC 2.4.2.14
   H2O + L-glutamine zwitterion + 5-phosphoribosyl diphosphate ⇌ diphosphate(3-) + 5-phosphonato-D-ribosylaminium(1-) + L-glutamate  (intracellular)
   Genes: purF [BLLJ_0491]
   KEGG R01072

10. Xanthosine-5'-phosphate:L-glutamine amido-ligase (AMP-forming) (MNXR32727_i), EC 6.3.4.1, 6.3.5.2
   H2O + 5'-xanthylate(2-) + ATP + L-glutamine zwitterion ⇌ 2 H(+) + diphosphate(3-) + GMP(3-) + AMP + L-glutamate  (intracellular)
   Genes: guaA [BLLJ_0659]
   KEGG R01231

11. 5'-Phosphoribosylformylglycinamide:L-glutamine amido-ligase (ADP-forming) (MNXR55855_i), EC 6.3.5.3
   H2O + ATP + L-glutamine zwitterion + N(2)-formyl-N(1)-(5-phospho-D-ribosyl)glycinamide(2-) ⇌ H(+) + 2-(Formamido)-N1-(5-prime-phosphoribosyl)acetamidine + ADP + L-glutamate + phosphate  (intracellular)
   Genes: BLLJ_RS02585 [BLLJ_0506]
   KEGG R04463

12. 2-(Formamido)-N1-(5-phosphoribosyl)acetamidine cyclo-ligase (ADP-forming) (MNXR55853_i), EC 6.3.3.1
   H(+) + ATP + 2-(Formamido)-N1-(5-prime-phosphoribosyl)acetamidine ⇌ H(+) + 5-amino-1-(5-phosphonato-D-ribosyl)imidazol-3-ium + ADP + phosphate  (intracellular)
   Genes: purM [BLLJ_0490]
   KEGG R04208

13. 5-amino-1-(5-phospho-D-ribosyl)imidazole:carbon-dioxide ligase (ADP-forming) (MNXR590_i), EC 6.3.4.18
   2 H(+) + 5-carboxylatoamino-1-(5-O-phosphonato-D-ribosyl)imidazole(3-) + ADP + phosphate ⇌ ATP + 5-amino-1-(5-phosphonato-D-ribosyl)imidazol-3-ium + bicarbonate  (intracellular)
   Genes: purK [BLLJ_0483]
   KEGG R07404

14. Xanthosine-5'-phosphate:ammonia ligase (AMP-forming) (MNXR2788_i), EC 6.3.4.1, 6.3.5.2
   2 H(+) + diphosphate(3-) + GMP(3-) + AMP ⇌ NH4(+) + 5'-xanthylate(2-) + ATP  (intracellular)
   Genes: guaA [BLLJ_0659]
   KEGG R01230

15. IMP:NAD+ oxidoreductase (MNXR3100_i), EC 1.1.1.205
   H(+) + NADH(2-) + 5'-xanthylate(2-) ⇌ IMP(2-) + H2O + NAD(+)  (intracellular)
   Genes: BLLJ_RS05865 [BLLJ_1136] or guaB [BLLJ_1539]
   KEGG R01130

16. IMP:L-aspartate ligase (GDP-forming) (MNXR54990_i), EC 6.3.4.4
   H(+) + IMP(2-) + L-aspartate(1-) + GTP ⇌ 2 H(+) + GDP(2-) + N(6)-(1,2-dicarboxylatoethyl)-AMP(4-) + phosphate  (intracellular)
   Genes: BLLJ_RS00500 [BLLJ_0095]
   KEGG R01135

17. N6-(1,2-dicarboxyethyl)AMP AMP-lyase (fumarate-forming) (MNXR514_i), EC 4.3.2.2
   AMP + fumarate(2-) ⇌ N(6)-(1,2-dicarboxylatoethyl)-AMP(4-)  (intracellular)
   Genes: purB [BLLJ_1462]
   KEGG R01083

18. ATP:GMP phosphotransferase (MNXR55568_i), EC 2.7.4.8
   H(+) + GMP(3-) + ATP ⇌ GDP(2-) + ADP  (intracellular)
   Genes: gmk [BLLJ_1376]
   KEGG R00332

19. polyribonucleotide:phosphate guanylyltransferase (MNXR59154_i), EC 2.7.7.8
   A 3'-phosphopolynucleotide + phosphate ⇌ GDP(2-) + A 3'-phosphopolynucleotide  (intracellular)
   Genes: BLLJ_RS08855 [BLLJ_1715]
   KEGG R00439

20. polyribonucleotide:phosphate adenylyltransferase (MNXR59152_i), EC 2.7.7.8
   A 3'-phosphopolynucleotide + phosphate ⇌ A 3'-phosphopolynucleotide + ADP  (intracellular)
   Genes: BLLJ_RS08855 [BLLJ_1715]
   KEGG R00437

21. ATP:polynucleotide adenylyltransferase (MNXR59150_i), EC 2.7.7.19, 2.7.7.48, 2.7.7.6
   ATP + A 3'-phosphopolynucleotide ⇌ diphosphate(3-) + A 3'-phosphopolynucleotide  (intracellular)
   Genes: rpoB [BLLJ_0405] or BLLJ_RS02090 [BLLJ_0406] or rpoZ [BLLJ_1477] or BLLJ_RS08535 [BLLJ_1655]
   KEGG R00435

22. GTP:RNA guanylyltransferase (DNA-directed) (MNXR59156_i), EC 2.7.7.48, 2.7.7.6
   A 3'-phosphopolynucleotide + GTP ⇌ diphosphate(3-) + A 3'-phosphopolynucleotide  (intracellular)
   Genes: rpoB [BLLJ_0405] or BLLJ_RS02090 [BLLJ_0406] or rpoZ [BLLJ_1477] or BLLJ_RS08535 [BLLJ_1655]
   KEGG R00441

23. Deoxyadenosine 5'-triphosphate:DNA deoxynucleotidyltransferase (DNA-directed) (MNXR14582_i), EC 2.7.7.7
   diphosphate(3-) + DNA ⇌ dATP + DNA  (intracellular)
   Genes: dnaN [BLLJ_0002] or BLLJ_RS00720 [BLLJ_0138] or BLLJ_RS00795 [BLLJ_0154] or polA [BLLJ_0636] or BLLJ_RS05050 [BLLJ_0974] or holA [BLLJ_1144] or dnaE [BLLJ_1310] or BLLJ_RS06815 [BLLJ_1318] or BLLJ_RS07100 [BLLJ_1375]
   KEGG R00375

24. 2'-Deoxyadenosine 5'-triphosphate:oxydized-thioredoxin 2'-oxidoreductase (MNXR4645_i), EC 1.17.4.2
   thioredoxin + ATP ⇌ thioredoxin disulfide + H2O + dATP  (intracellular)
   Genes: nrdD [BLLJ_1509]
   KEGG R02014

25. dATP:pyruvate 2-O-phosphotransferase (MNXR59224_i), EC 2.7.1.40
   pyruvate + dATP ⇌ H(+) + dADP + phosphoenolpyruvate  (intracellular)
   Genes: pyk [BLLJ_0633]
   KEGG R01138

26. 2'-Deoxyadenosine 5'-diphosphate:oxidized-thioredoxin 2'-oxidoreductase (MNXR55886_i), EC 1.17.4.1
   thioredoxin + ADP ⇌ thioredoxin disulfide + H2O + dADP  (intracellular)
   Genes: nrdF [BLLJ_1904] or nrdE [BLLJ_1905]
   KEGG R02017

27. ATP:dAMP phosphotransferase (MNXR55198_i), EC 2.7.4.11, 2.7.4.3
   dADP + ADP ⇌ ATP + dAMP  (intracellular)
   Genes: BLLJ_RS08560 [BLLJ_1660]
   KEGG R01547

28. 2'-Deoxyadenosine 5'-monophosphate phosphohydrolase (MNXR3879_i), EC 3.1.3.5
   H2O + dAMP ⇌ 2'-deoxyadenosine + phosphate  (intracellular)
   Genes: BLLJ_RS07355 [BLLJ_1425]
   KEGG R02088

29. ATP:deoxyadenosine 5'-phosphotransferase (MNXR1405_i), EC 2.7.1.74, 2.7.1.76
   H(+) + dAMP + ADP ⇌ ATP + 2'-deoxyadenosine  (intracellular)
   Genes: BLLJ_RS07355 [BLLJ_1425]
   KEGG R02089

30. ATP:dADP phosphotransferase (MNXR55765_i), EC 2.7.4.6
   ATP + dADP ⇌ dATP + ADP  (intracellular)
   Genes: pyk [BLLJ_0633]
   KEGG R01137

31. 2'-Deoxyguanosine 5'-triphosphate:oxydized-thioredoxin 2'-oxidoreductase (MNXR4647_i), EC 1.17.4.2
   thioredoxin + GTP ⇌ thioredoxin disulfide + H2O + dGTP(3-)  (intracellular)
   Genes: nrdD [BLLJ_1509]
   KEGG R02020

32. Deoxyguanosine 5'-triphosphate:DNA deoxynucleotidyltransferase (DNA-directed) (MNXR14583_i), EC 2.7.7.7
   diphosphate(3-) + DNA ⇌ dGTP(3-) + DNA  (intracellular)
   Genes: dnaN [BLLJ_0002] or BLLJ_RS00720 [BLLJ_0138] or BLLJ_RS00795 [BLLJ_0154] or polA [BLLJ_0636] or BLLJ_RS05050 [BLLJ_0974] or holA [BLLJ_1144] or dnaE [BLLJ_1310] or BLLJ_RS06815 [BLLJ_1318] or BLLJ_RS07100 [BLLJ_1375]
   KEGG R00376

33. dGTP:pyruvate 2-O-phosphotransferase (MNXR59293_i), EC 2.7.1.40
   pyruvate + dGTP(3-) ⇌ H(+) + dGDP + phosphoenolpyruvate  (intracellular)
   Genes: pyk [BLLJ_0633]
   KEGG R01858

34. ATP:dGDP phosphotransferase (MNXR55762_i), EC 2.7.4.6
   H(+) + ATP + dGDP ⇌ dGTP(3-) + ADP  (intracellular)
   Genes: pyk [BLLJ_0633]
   KEGG R01857

35. AMP:diphosphate phospho-D-ribosyltransferase (MNXR54984_i), EC 2.4.2.7, 2.4.2.8
   adenine + 5-phosphoribosyl diphosphate ⇌ diphosphate(3-) + AMP  (intracellular)
   Genes: BLLJ_RS05570 [BLLJ_1082]
   KEGG R00190

36. IMP:diphosphate phospho-D-ribosyltransferase (MNXR55640_i), EC 2.4.2.8
   hypoxanthine + 5-phosphoribosyl diphosphate ⇌ diphosphate(3-) + IMP(2-)  (intracellular)
   Genes: hpt [BLLJ_1580]
   KEGG R01132

37. Inosine 5'-monophosphate phosphohydrolase (MNXR3873_i), EC 3.1.3.1, 3.1.3.31, 3.1.3.5
   inosine + phosphate ⇌ IMP(2-) + H2O  (intracellular)
   Genes: BLLJ_RS07355 [BLLJ_1425]
   KEGG R01126

38. Inosine 5'-triphosphate pyrophosphohydrolase (MNXR3904_i), EC 3.6.1.-, 3.6.1.19, 3.6.1.8
   H2O + ITP(3-) ⇌ H(+) + diphosphate(3-) + IMP(2-)  (intracellular)
   Genes: BLLJ_RS01700 [BLLJ_0330] or BLLJ_RS03965 [BLLJ_0770]
   KEGG R00720

39. IMP 1,2-hydrolase (decyclizing) (MNXR3099_i), EC 2.1.2.3, 3.5.4.10
   IMP(2-) + H2O ⇌ 5-formamido-1-(5-phospho-D-ribosyl)imidazole-4-carboxamide(2-)  (intracellular)
   Genes: purH [BLLJ_1078]
   KEGG R01127

40. 10-Formyltetrahydrofolate:5'-phosphoribosyl-5-amino-4-imidazolecarboxamide formyltransferase (MNXR588_i), EC 2.1.2.3
   10-formyltetrahydrofolate(2-) + 5-amino-1-(5-phospho-D-ribosyl)imidazole-4-carboxamide(2-) ⇌ 5-formamido-1-(5-phospho-D-ribosyl)imidazole-4-carboxamide(2-) + (6S)-5,6,7,8-tetrahydrofolate  (intracellular)
   Genes: purH [BLLJ_1078] or BLLJ_RS00810 [BLLJ_0157] or purT [BLLJ_0508]
   KEGG R04560

41. 5-formaminoimidazole-4-carboxamide-1-beta-D-ribofuranosyl 5'-monophosphate synthetase (MNXR589_i), EC 6.3.4.-
   ATP + 5-amino-1-(5-phospho-D-ribosyl)imidazole-4-carboxamide(2-) + formate ⇌ 5-formamido-1-(5-phospho-D-ribosyl)imidazole-4-carboxamide(2-) + ADP + phosphate  (intracellular)
   Genes: purH [BLLJ_1078]
   KEGG R06975

42. 10-Formyltetrahydrofolate:5'-phosphoribosylglycinamide formyltransferase (MNXR2551_i), EC 2.1.2.2
   H(+) + N(2)-formyl-N(1)-(5-phospho-D-ribosyl)glycinamide(2-) + (6S)-5,6,7,8-tetrahydrofolate ⇌ 10-formyltetrahydrofolate(2-) + N(1)-(5-phospho-D-ribosyl)glycinamide(1-)  (intracellular)
   Genes: purT [BLLJ_0508] or BLLJ_RS00810 [BLLJ_0157] or purH [BLLJ_1078]
   KEGG R04325

43. 5-Phospho-D-ribosylamine:glycine ligase (ADP-forming) (MNXR4421_i), EC 6.3.4.13
   H(+) + N(1)-(5-phospho-D-ribosyl)glycinamide(1-) + ADP + phosphate ⇌ glycine + ATP + 5-phosphonato-D-ribosylaminium(1-)  (intracellular)
   Genes: purD [BLLJ_0489]
   KEGG R04144

44. 5'-Inosinate phosphoribohydrolase (MNXR56494_i), EC 3.2.2.12
   hypoxanthine + D-ribose 5-phosphate ⇌ IMP(2-) + H2O  (intracellular)
   Genes: hpt [BLLJ_1580]
   KEGG R01128

45. XMP:pyrophosphate phosphoribosyltransferase (MNXR56050_i), EC 2.4.2.22, 2.4.2.8
   9H-xanthine + 5-phosphoribosyl diphosphate ⇌ diphosphate(3-) + 5'-xanthylate(2-)  (intracellular)
   Genes: hpt [BLLJ_1580] or BLLJ_RS03755 [BLLJ_0729]
   KEGG R02142

46. GMP:diphosphate 5-phospho-alpha-D-ribosyltransferase (MNXR55611_i), EC 2.4.2.22, 2.4.2.7, 2.4.2.8
   guanine + 5-phosphoribosyl diphosphate ⇌ diphosphate(3-) + GMP(3-)  (intracellular)
   Genes: hpt [BLLJ_1580] or BLLJ_RS03755 [BLLJ_0729] or BLLJ_RS05570 [BLLJ_1082]
   KEGG R01229

47. Guanosine 5'-monophosphate phosphohydrolase (MNXR3882_i), EC 3.1.3.1, 3.1.3.2, 3.1.3.25, 3.1.3.31, 3.1.3.5, 3.1.3.6, 3.6.1.11
   guanosine + phosphate ⇌ GMP(3-) + H2O  (intracellular)
   Genes: BLLJ_RS07355 [BLLJ_1425]
   KEGG R01227

48. GTP diphosphohydrolase (diphosphate-forming) (MNXR3897_i), EC 3.5.4.25, 3.6.1.19, 3.6.1.55, 3.6.1.8, 3.6.1.9
   H2O + GTP ⇌ H(+) + diphosphate(3-) + GMP(3-)  (intracellular)
   Genes: BLLJ_RS01700 [BLLJ_0330] or BLLJ_RS03965 [BLLJ_0770]
   KEGG R00426

49. XTP pyrophosphohydrolase (MNXR3896_i), EC 3.6.1.-, 3.6.1.19
   H(+) + diphosphate(3-) + 5'-xanthylate(2-) ⇌ XTP(3-) + H2O  (intracellular)
   Genes: BLLJ_RS01700 [BLLJ_0330] or BLLJ_RS03965 [BLLJ_0770]
   KEGG R02720

50. 2'-Deoxyinosine-5'-triphosphate pyrophosphohydrolase (MNXR55792_i), EC 3.6.1.-, 3.6.1.19
   dITP + H2O ⇌ H(+) + diphosphate(3-) + dIMP  (intracellular)
   Genes: BLLJ_RS01700 [BLLJ_0330] or BLLJ_RS03965 [BLLJ_0770]
   KEGG R03531

51. 1-(5'-Phosphoribosyl)-5-amino-4-imidazolecarboxamide:pyrophosphate phosphoribosyltransferase (MNXR54985_i), EC 2.4.2.7
   5-phosphoribosyl diphosphate + 5-amino-4-imidazolecarboxyamide ⇌ diphosphate(3-) + 5-amino-1-(5-phospho-D-ribosyl)imidazole-4-carboxamide(2-)  (intracellular)
   Genes: BLLJ_RS05570 [BLLJ_1082]
   KEGG R04378

52. 1-(5'-Phosphoribosyl)-5-amino-4-(N-succinocarboxamide)-imidazole AMP-lyase (MNXR515_i), EC 4.3.2.2
   (2S)-2-[5-amino-1-(5-O-phosphonato-beta-D-ribosyl)imidazole-4-carboxamido]succinate ⇌ 5-amino-1-(5-phospho-D-ribosyl)imidazole-4-carboxamide(2-) + fumarate(2-)  (intracellular)
   Genes: purB [BLLJ_1462]
   KEGG R04559

53. Xanthosine 5'-phosphate phosphohydrolase (MNXR3872_i), EC 3.1.3.5
   H2O + 5'-xanthylate(2-) ⇌ xanthosine + phosphate  (intracellular)
   Genes: BLLJ_RS07355 [BLLJ_1425]
   KEGG R02719

54. ATP:GDP phosphotransferase (MNXR55757_i), EC 2.7.4.6, 2.7.4.8
   H(+) + GTP + ADP ⇌ ATP + GDP(2-)  (intracellular)
   Genes: pyk [BLLJ_0633]
   KEGG R00330

55. ATP:D-ribose-5-phosphate diphosphotransferase (MNXR55861_i), EC 2.7.6.1
   H(+) + AMP + 5-phosphoribosyl diphosphate ⇌ ATP + D-ribose 5-phosphate  (intracellular)
   Genes: BLLJ_RS01110 [BLLJ_0215] or BLLJ_RS03340 [BLLJ_0648]
   KEGG R01049

56. D-Ribose 1,5-phosphomutase (MNXR55844_i), EC 5.4.2.2, 5.4.2.7
   alpha-D-ribose 1-phosphate(2-) ⇌ D-ribose 5-phosphate  (intracellular)
   Genes: pgm [BLLJ_1633]
   KEGG R01057

57. ADP-ribose ribophosphohydrolase (MNXR54983_i), EC 3.6.1.-, 3.6.1.13, 3.6.1.21, 3.6.1.53
   H2O + ADP-D-ribose ⇌ 2 H(+) + AMP + D-ribose 5-phosphate  (intracellular)
   Genes: BLLJ_RS03245 [BLLJ_0634]
   KEGG R01054

58. 1-(5-Phosphoribosyl)-5-amino-4-carboxyimidazole:L-aspartate ligase (ADP-forming) (MNXR4425_i), EC 6.3.2.6
   H(+) + (2S)-2-[5-amino-1-(5-O-phosphonato-beta-D-ribosyl)imidazole-4-carboxamido]succinate + ADP + phosphate ⇌ ATP + L-aspartate(1-) + 5-amino-1-(5-phosphonato-D-ribosyl)imidazole-4-carboxylate  (intracellular)
   Genes: purC [BLLJ_0507]
   KEGG R04591

59. 5-carboxyamino-1-(5-phospho-D-ribosyl)imidazole carboxymutase (MNXR591_i), EC 5.4.99.18
   5-amino-1-(5-phosphonato-D-ribosyl)imidazole-4-carboxylate ⇌ 5-carboxylatoamino-1-(5-O-phosphonato-D-ribosyl)imidazole(3-)  (intracellular)
   Genes: purE [BLLJ_0482]
   KEGG R07405

60. ATP:AMP phosphotransferase (MNXR479_i), EC 2.7.4.3
   AMP + ATP ⇌ 2 ADP  (intracellular)
   Genes: BLLJ_RS08560 [BLLJ_1660]
   KEGG R00127

61. guanosine 3'-diphosphate 5'-triphosphate 5'-phosphohydrolase (MNXR55609_i), EC 3.6.1.11, 3.6.1.40
   2 H(+) + guanosine 3',5'-bis(diphosphate) + phosphate ⇌ H(+) + guanosine 3'-diphosphate 5'-triphosphate + H2O  (intracellular)
   Genes: BLLJ_RS03075 [BLLJ_0603] or BLLJ_RS07830 [BLLJ_1518]
   KEGG R03409

62. ATP:GTP 3'-diphosphotransferase (MNXR55610_i), EC 2.7.6.5
   H(+) + AMP + guanosine 3'-diphosphate 5'-triphosphate ⇌ ATP + GTP  (intracellular)
   Genes: BLLJ_RS06015 [BLLJ_1164]
   KEGG R00429

63. ATP:ADP phosphatransferase (MNXR883_i), EC 2.4.2.12, 2.7.4.6, 3.6.4.10
   ATP + ADP ⇌ ATP + ADP  (intracellular)
   Genes: pyk [BLLJ_0633]
   KEGG R00124

64. ATP:adenosine 5'-phosphotransferase (MNXR486_i), EC 2.7.1.20, 2.7.1.74
   H(+) + AMP + ADP ⇌ adenosine + ATP  (intracellular)
   Genes: BLLJ_RS07355 [BLLJ_1425]
   KEGG R00185

65. Adenosine 5'-monophosphate phosphohydrolase (MNXR3880_i), EC 3.1.3.1, 3.1.3.2, 3.1.3.31, 3.1.3.5, 3.1.3.6, 3.6.1.11, 3.6.1.5, 3.6.1.9
   adenosine + phosphate ⇌ AMP + H2O  (intracellular)
   Genes: BLLJ_RS07355 [BLLJ_1425]
   KEGG R00183